One subsystem of Generated by homology with MetaCyc database (JunGeng/Microbiota-D3), a genome-scale metabolic model of an organism or community that the file does not name: 5 reactions and 6 genes.

1. gluconolactonase, EC 3.1.1.17
   D-glucono-1,5-lactone + H2O -> D-gluconate + H+  (system)
   Genes: WP_002574355.1

2. glycerate 2-kinase, EC 2.7.1.165
   ATP + (R)-glycerate -> 2-phospho-D-glycerate + ADP + H+  (system)
   Genes: WP_002577658.1 or WP_002577695.1

3. enolase;phosphoglycerate enolase;phosphopyruvate hydratase, EC 4.2.1.11
   2-phospho-D-glycerate <-> phosphoenolpyruvate + H2O  (system)
   Genes: WP_002575625.1

4. pyruvate kinase, EC 2.7.1.40
   ADP + phosphoenolpyruvate + H+ -> ATP + pyruvate  (system)
   Genes: WP_002567945.1

5. pyruvate synthase;pyruvate:ferredoxin oxidoreductase;pyruvate ferredoxin oxidoreductase;pyruvate-ferredoxin oxidoreductase, EC 1.2.7.1
   CoA + 2 Oxidized-ferredoxins + pyruvate <-> acetyl-CoA + CO2 + H+ + 2 Reduced-ferredoxins  (system)
   Genes: WP_002572487.1

Genes: WP_002574355.1, WP_002577658.1, WP_002577695.1, WP_002572487.1, WP_002575625.1, WP_002567945.1

Subsystem: Entner-Doudoroff pathway II (non-phosphorylative)